Starch and sucrose metabolism - Elizabethkingia sp. JS20170427COW
KEGG pathway elt00500
Organism: Elizabethkingia sp. JS20170427COW (Prokaryotes > Bacteria > Bacteroidota > Elizabethkingia)
Projected from a reference pathway through KEGG orthologs, so not all of it need apply to this organism.
Class: Metabolism > Carbohydrate metabolism

Reactions
  ADP-glucose => Amylose. ADP-glucose + Amylose <=> ADP + Amylose (R02421, EC 2.4.1.21). Catalysed by starch synthase: FGE20_07330.
  D-Glucose 1-phosphate <=> D-Glucose 6-phosphate (R08639, EC 5.4.2.2). Catalysed by phosphoglucomutase: FGE20_01210.
  D-Glucose => D-Glucose 6-phosphate. ATP + D-Glucose <=> ADP + D-Glucose 6-phosphate (R00299, EC 2.7.1.2). Catalysed by glucokinase: glk (FGE20_08735).
  alpha,alpha-Trehalose => D-Glucose. alpha,alpha-Trehalose + H2O <=> 2 D-Glucose (R00010, EC 3.2.1.28). Catalysed by alpha,alpha-trehalase: FGE20_08145.
  D-Glucose 6-phosphate <=> D-Fructose 6-phosphate (R00771, EC 5.3.1.9). Catalysed by glucose-6-phosphate isomerase: FGE20_05505.
  Starch => D-Glucose. Starch + H2O <=> D-Glucose + Starch (R01790, EC 3.2.1.3). Catalysed by glucan 1,4-alpha-glucosidase: FGE20_00180, FGE20_04080.
  Dextrin => D-Glucose. Dextrin + H2O <=> D-Glucose + Dextrin (R01791, EC 3.2.1.3). Catalysed by glucan 1,4-alpha-glucosidase: FGE20_00180, FGE20_04080.
